One subsystem of Lactobacillus parabuchneri strain IPLA 11122 (Tjmoutinho/Lactobacillus), a genome-scale metabolic model of Lentilactobacillus parabuchneri: 7 reactions and 4 genes.
The model file names no subsystems; reactions are grouped by the subsystem or pathway that their identifiers have in BiGG, VMH, KEGG or MetaCyc, so a group may be only a fragment of its pathway.

- H2O + N-acetyl-LL-2,6-diaminopimelate <-> Acetate + LL-2,6-Diaminopimelate in the cytosol. N6-Acetyl-LL-2,6-diaminoheptanedioate amidohydrolase (EC 3.5.1.47), encoded by 152331_._14_._peg_._404.
- LL-2,6-Diaminopimelate <-> meso-2,6-Diaminopimelate in the cytosol. LL-2,6-Diaminoheptanedioate 2-epimerase (EC 5.1.1.7), encoded by 152331_._14_._peg_._409.
- H+ + meso-2,6-Diaminopimelate <-> CO2 + L-Lysine in the cytosol. meso-2,6-diaminoheptanedioate carboxy-lyase (L-lysine-forming) (EC 4.1.1.20), encoded by 152331_._14_._peg_._406.
- ATP + meso-2,6-Diaminopimelate + UDP-N-acetylmuramoyl-L-alanyl-D-glutamate -> ADP + Phosphate + H+ + UDP-N-acetylmuramoyl-L-alanyl-D-gamma-glutamyl-meso-2-6-diaminopimelate in the cytosol. UDP-N-acetylmuramoyl-L-alanyl-D-glutamate:(L)-meso-2,6-diaminoheptanedioate gamma-ligase (ADP-forming) (EC 6.3.2.13), no gene assigned.
- ATP + Ala-Ala + UDP-N-acetylmuramoyl-L-alanyl-D-gamma-glutamyl-meso-2-6-diaminopimelate -> ADP + Phosphate + H+ + UDP-N-acetylmuramoyl-L-alanyl-D-glutamyl-6-carboxy-L-lysyl-D-alanyl- D-alanine in the cytosol. UDP-N-acetylmuramoyl-L-alanyl-D-glutamyl-meso-2,6-diaminoheptanedioate:D-alanyl-D-alanine ligase(ADP-forming) (EC 6.3.2.10, 6.3.2.15), no gene assigned.
- L-2-Amino-6-oxopimelate -> H2O + H+ + tetrahydrodipicolinate in the cytosol. rxn03012 (EC 3.5.99.-), no gene assigned.
- H2O + Acetyl-CoA + tetrahydrodipicolinate <-> CoA + L-2-Acetamido-6-oxopimelate in the cytosol. Acetyl-CoA:L-2,3,4,5-tetrahydrodipicolinate N2-acetyltransferase (EC 2.3.1.89), encoded by 152331_._14_._peg_._405.

Genes: 152331_._14_._peg_._405, 152331_._14_._peg_._409, 152331_._14_._peg_._404, 152331_._14_._peg_._406

Subsystem: Lysine biosynthesis